One subsystem of blankName (saracardoso/Metabolic_Models), a genome-scale metabolic model of Homo sapiens: 4034 reactions and 586 genes (part 12 of 22).

1825. MAR08536
   tyramine-O-sulfate [cytosol] -> tyramine-O-sulfate [extracellular]
   MetaNetX MNXR104983 Closed in the default model.

1826. MAR08567
   maltodecaose [cytosol] -> maltodecaose [extracellular] Closed in the default model.

1827. MAR08586
   maltose [cytosol] <-> maltose [extracellular]
   Genes: SLC2A3
   MetaNetX MNXR101364

1828. MAR08593
   androsterone [cytosol] <-> androsterone [extracellular]
   MetaNetX MNXR95838

1829. MAR08595
   limonene [cytosol] <-> limonene [extracellular]
   MetaNetX MNXR101070

1830. MAR08597
   (-)-trans-carveol [cytosol] -> (-)-trans-carveol [extracellular]
   MetaNetX MNXR96457 Closed in the default model.

1831. MAR08599
   perillyl alcohol [cytosol] <-> perillyl alcohol [extracellular]
   MetaNetX MNXR102496

1832. MAR08600
   (+)-alpha-pinene [cytosol] -> (+)-alpha-pinene [extracellular]
   MetaNetX MNXR95896 Closed in the default model.

1833. MAR08602
   alpha-pinene-oxide [cytosol] -> alpha-pinene-oxide [extracellular]
   MetaNetX MNXR95884 Closed in the default model.

1834. MAR08612
   aquacob(III)alamin [extracellular] -> aquacob(III)alamin [cytosol]
   MetaNetX MNXR95905

1835. MAR08636
   cytosine [cytosol] <-> cytosine [extracellular]
   Genes: SLC29A2
   MetaNetX MNXR96930

1836. MAR08678
   cortisol [cytosol] <-> cortisol [extracellular]
   MetaNetX MNXR96917

1837. MAR08679
   corticosterone [cytosol] <-> corticosterone [extracellular]
   MetaNetX MNXR96918

1838. MAR08686
   3-mercaptolactate-cysteine-disulfide [cytosol] -> 3-mercaptolactate-cysteine-disulfide [extracellular]
   MetaNetX MNXR101467 Closed in the default model.

1839. MAR08696
   beta-carotene [cytosol] <-> beta-carotene [extracellular]
   MetaNetX MNXR96452

1840. MAR08723
   dopamine-3-O-sulfate [cytosol] -> dopamine-3-O-sulfate [extracellular]

1841. MAR08732
   3 Na+ [extracellular] + selenate [extracellular] -> 3 Na+ [cytosol] + selenate [cytosol]
   Genes: SLC13A1
   MetaNetX MNXR104326 Closed in the default model.

1842. MAR08760
   D-tagatose [extracellular] -> D-tagatose [cytosol]

1843. MAR08797
   phenylacetylglutamine [cytosol] <-> phenylacetylglutamine [extracellular]
   MetaNetX MNXR102621

1844. MAR08846
   dehydroascorbic acid [cytosol] -> dehydroascorbic acid [extracellular]
   Genes: SLC2A3 or SLC2A1 or SLC2A4
   MetaNetX MNXR97377 Closed in the default model.

1845. MAR08849
   3,5,3-triiodothyronine-4-sulfate [cytosol] -> 3,5,3-triiodothyronine-4-sulfate [extracellular]
   MetaNetX MNXR104936 Closed in the default model.

1846. MAR08850
   ATP [cytosol] + H2O [cytosol] + testosterone glucuronide [cytosol] -> ADP [cytosol] + H+ [cytosol] + Pi [cytosol] + testosterone glucuronide [extracellular]
   Genes: ABCC1
   MetaNetX MNXR104955

1847. MAR08852
   testosterone [cytosol] <-> testosterone [extracellular]
   MetaNetX MNXR104959

1848. MAR08853
   3 Na+ [extracellular] + thiosulfate [extracellular] -> 3 Na+ [cytosol] + thiosulfate [cytosol]
   Genes: SLC13A1
   MetaNetX MNXR104967 Closed in the default model.

1849. MAR08854
   thromboxane A2 [cytosol] <-> thromboxane A2 [extracellular]
   MetaNetX MNXR104980

1850. MAR08863
   12-hydroxydodecanoic acid [cytosol] -> 12-hydroxydodecanoic acid [extracellular]
   MetaNetX MNXR105219 Closed in the default model.

1851. MAR08864
   14-hydroxytetradecanoic acid [cytosol] -> 14-hydroxytetradecanoic acid [extracellular]
   MetaNetX MNXR105222 Closed in the default model.

1852. MAR08865
   16-hydroxyhexadecanoic acid [cytosol] -> 16-hydroxyhexadecanoic acid [extracellular]
   MetaNetX MNXR105220 Closed in the default model.

1853. MAR08866
   19-hydroxytestosterone [cytosol] <-> 19-hydroxytestosterone [extracellular]
   MetaNetX MNXR105221

1854. MAR08869
   aflatoxin B1-exo-8,9-epoxide [cytosol] -> aflatoxin B1-exo-8,9-epoxide [extracellular]
   MetaNetX MNXR97869 Closed in the default model.

1855. MAR08870
   estradiol-17beta [cytosol] <-> estradiol-17beta [extracellular]
   MetaNetX MNXR97956

1856. MAR08873
   IV3NeuAc,III3Fuc-nLc4Cer [cytosol] <-> IV3NeuAc,III3Fuc-nLc4Cer [extracellular]
   MetaNetX MNXR99684

1857. MAR08878
   globoside [cytosol] <-> globoside [extracellular]
   MetaNetX MNXR100060

1858. MAR08881
   GD1beta [cytosol] <-> GD1beta [extracellular]
   MetaNetX MNXR100081

1859. MAR08883
   GD1c [cytosol] -> GD1c [extracellular]
   MetaNetX MNXR100084 Closed in the default model.

1860. MAR08889
   betaine [extracellular] + 2 Na+ [extracellular] -> betaine [cytosol] + 2 Na+ [cytosol]
   Genes: SLC6A12 Closed in the default model.

1861. MAR08892, EC 3.6.3.10
   ATP [cytosol] + H2O [cytosol] + K+ [extracellular] -> ADP [cytosol] + H+ [cytosol] + K+ [cytosol] + Pi [cytosol]
   Genes: (ATP4A and ATP4B) or (ATP12A and ATP4B)
   MetaNetX MNXR100657 Closed in the default model.

1862. MAR08893
   glycerate [cytosol] -> glycerate [extracellular]

1863. MAR08896
   GP1calpha [cytosol] <-> GP1calpha [extracellular]
   MetaNetX MNXR100394

1864. MAR08898
   GP1c [cytosol] -> GP1c [extracellular]
   MetaNetX MNXR100396 Closed in the default model.

1865. MAR08899
   GQ1balpha [cytosol] <-> GQ1balpha [extracellular]
   MetaNetX MNXR100424

1866. MAR08901
   GQ1b [cytosol] -> GQ1b [extracellular]
   MetaNetX MNXR100426 Closed in the default model.

1867. MAR08903
   GT1a [cytosol] <-> GT1a [extracellular]
   MetaNetX MNXR100439

1868. MAR08905
   4-hydroxy-17beta-estradiol [cytosol] <-> 4-hydroxy-17beta-estradiol [extracellular]
   MetaNetX MNXR100610

1869. MAR08907
   4-hydroxyphenylacetate [cytosol] <-> 4-hydroxyphenylacetate [extracellular]
   Rhea 33178, 33175; MetaNetX MNXR95054

1870. MAR08913
   lactose [Golgi apparatus] -> lactose [cytosol]
   MetaNetX MNXR101027 Closed in the default model.

1871. MAR08763
   lactose [cytosol] -> lactose [lysosome]
   MetaNetX MNXR101027 Closed in the default model.

1872. MAR08925
   Na+ [extracellular] + NH3 [cytosol] -> Na+ [cytosol] + NH3 [extracellular]
   Genes: SLC9A3 or SLC9A1 or SLC9A2
   MetaNetX MNXR101916

1873. MAR08927
   (1R,2S)-naphthalene 1,2-oxide [cytosol] -> (1R,2S)-naphthalene 1,2-oxide [extracellular]
   MetaNetX MNXR102194 Closed in the default model.

1874. MAR08931
   progesterone [cytosol] <-> progesterone [extracellular]
   MetaNetX MNXR103168

1875. MAR09173
   XTP [cytosol] <-> XTP [extracellular]

1876. MAR09175
   itaconate [cytosol] -> itaconate [extracellular] Closed in the default model.

1877. MAR09176
   estriol [cytosol] <-> estriol [extracellular]

1878. MAR09182
   D-arginine [cytosol] <-> D-arginine [extracellular]

1879. MAR09183
   ADP-glucose [cytosol] <-> ADP-glucose [extracellular]

1880. MAR09184
   ADP-mannose [cytosol] <-> ADP-mannose [extracellular]

1881. MAR09185
   D-ribulose [cytosol] <-> D-ribulose [extracellular]

1882. MAR09187
   glucose-1,6-bisphosphate [cytosol] <-> glucose-1,6-bisphosphate [extracellular]

1883. MAR09188
   hyodeoxycholate [cytosol] -> hyodeoxycholate [extracellular] Closed in the default model.

1884. MAR09189
   glycodeoxycholate [cytosol] -> glycodeoxycholate [extracellular] Closed in the default model.

1885. MAR09193
   agmatine [cytosol] <-> agmatine [extracellular]
   Genes: SLC22A2

1886. MAR09608
   lipoic acid [extracellular] + 2 Na+ [extracellular] -> lipoic acid [cytosol] + 2 Na+ [cytosol]
   Genes: SLC5A6

1887. MAR09610
   Na+ [extracellular] + succinate [extracellular] -> Na+ [cytosol] + succinate [cytosol]
   Genes: SLC13A2

1888. MAR09636
   L-iduronic acid [cytosol] -> L-iduronic acid [extracellular]

1889. MAR09638
   4-aminobutanal [cytosol] <-> 4-aminobutanal [extracellular]

1890. MAR09639
   alloxan [cytosol] -> alloxan [extracellular] Closed in the default model.

1891. MAR09641
   sphingosine [cytosol] <-> sphingosine [extracellular]

1892. MAR09642
   ADP-ribose-2-phosphate [cytosol] -> ADP-ribose-2-phosphate [extracellular] Closed in the default model.

1893. MAR09643
   G00040 [cytosol] -> G00040 [extracellular] Closed in the default model.

1894. MAR09644
   G00079 [cytosol] <-> G00079 [extracellular]

1895. MAR09645
   G00082 [cytosol] -> G00082 [extracellular] Closed in the default model.

1896. MAR09647
   V3(NeuAc)2-Gb5Cer [cytosol] <-> V3(NeuAc)2-Gb5Cer [extracellular]

1897. MAR09651
   G00086 [cytosol] <-> G00086 [extracellular]

1898. MAR09652
   homovanillate [cytosol] -> homovanillate [extracellular] Closed in the default model.

1899. MAR09656
   4-hydroxyretinoic acid [cytosol] -> 4-hydroxyretinoic acid [extracellular] Closed in the default model.

1900. MAR09657
   3-deoxy-D-glycero-D-galacto-2-nonulosonic acid [cytosol] <-> 3-deoxy-D-glycero-D-galacto-2-nonulosonic acid [extracellular]

1901. MAR09659
   eumelanin [cytosol] -> eumelanin [extracellular] Closed in the default model.

1902. MAR09720
   dolichol [cytosol] -> dolichol [extracellular]

1903. MAR09728
   glycogen [cytosol] <-> glycogen [extracellular]

1904. MAR04312
   D-glucitol [cytosol] <-> D-glucitol [extracellular]
   Genes: ARCN1 or COPE or COPA or COPB1 or COPG2 or COPG1 or COPB2

1905. MAR08430
   creatine-phosphate [mitochondria] -> creatine-phosphate [cytosol]
   MetaNetX MNXR102417 Closed in the default model.

1906. Transport of Creatine Phosphate, Extracellular (Assumed Diffusion)
   creatine-phosphate [cytosol] -> creatine-phosphate [extracellular] Closed in the default model.

1907. MAR08070
   (S)-3-sulfolactate [mitochondria] -> (S)-3-sulfolactate [cytosol]

1908. MAR08071
   (S)-3-sulfolactate [cytosol] -> (S)-3-sulfolactate [extracellular]
   MetaNetX MNXR104441

1909. MAR09015
   SAM [cytosol] -> SAM [mitochondria]
   Genes: SLC25A26
   Evidence: PMID 14674884

1910. MAR09019
   CDP [cytosol] -> CDP [mitochondria]

1911. MAR00166
   pentanoyl-CoA [cytosol] <-> pentanoyl-CoA [mitochondria]

1912. MAR00172
   heptanoyl-CoA [cytosol] -> heptanoyl-CoA [mitochondria] Closed in the default model.

1913. MAR00175
   octanoyl-CoA [cytosol] -> octanoyl-CoA [mitochondria] Closed in the default model.

1914. MAR00178
   nonanoyl-CoA [cytosol] -> nonanoyl-CoA [mitochondria] Closed in the default model.

1915. MAR00182
   decanoyl-CoA [cytosol] <-> decanoyl-CoA [mitochondria]

1916. MAR00185
   undecanoyl-CoA [cytosol] -> undecanoyl-CoA [mitochondria] Closed in the default model.

1917. MAR00578
   acyl-CoA pool [cytosol] -> acyl-CoA pool [mitochondria]
   Evidence: PMID 1550861

1918. MAR00587
   CL pool [cytosol] <-> CL pool [mitochondria]

1919. MAR00962
   5(S)-HPETE [cytosol] <-> 5(S)-HPETE [mitochondria]

1920. MAR01145
   5-oxo-6-trans-LTB4 [cytosol] <-> 5-oxo-6-trans-LTB4 [mitochondria]

1921. MAR01173
   3-oxo-10(R)-hydroxy-octadeca-(6E,8E,12Z)-trienoate [cytosol] <-> 3-oxo-10(R)-hydroxy-octadeca-(6E,8E,12Z)-trienoate [mitochondria]

1922. MAR01187
   5-oxo-(6E)-12-epi-LTB4 [cytosol] <-> 5-oxo-(6E)-12-epi-LTB4 [mitochondria]

1923. MAR01215
   3-oxo-10(S)-hydroxy-octadeca-(6E,8E,12Z)-trienoate [cytosol] <-> 3-oxo-10(S)-hydroxy-octadeca-(6E,8E,12Z)-trienoate [mitochondria]

1924. MAR01243
   20-COOH-10,11-dihydro-LTB4 [cytosol] <-> 20-COOH-10,11-dihydro-LTB4 [mitochondria]

1925. MAR01267
   10,11-dihydro-LTB4-CoA [cytosol] -> 10,11-dihydro-LTB4-CoA [mitochondria] Closed in the default model.

1926. MAR01284
   10,11-dihydro-12-epi-LTB4 [cytosol] <-> 10,11-dihydro-12-epi-LTB4 [mitochondria]

1927. MAR01572
   HMG-CoA [cytosol] <-> HMG-CoA [mitochondria]
   MetaNetX MNXR100661

1928. MAR01602
   5beta-cholestan-3alpha,7alpha,12alpha-triol [cytosol] <-> 5beta-cholestan-3alpha,7alpha,12alpha-triol [mitochondria]
   Evidence: PMID 12543708
   MetaNetX MNXR105242, MNXR125293

1929. MAR01925
   cholesterol-STAR [cytosol] -> cholesterol-STAR [mitochondria] Closed in the default model.

1930. MAR01930
   isocaproic-aldehyde [mitochondria] -> isocaproic-aldehyde [cytosol]
   MetaNetX MNXR125315

1931. MAR08100
   isocaproic-aldehyde [cytosol] <-> isocaproic-aldehyde [extracellular]
   MetaNetX MNXR95036

1932. MAR01936
   pregnenolone [cytosol] <-> pregnenolone [mitochondria]
   MetaNetX MNXR103167

1933. MAR01994
   11-deoxycortisol [cytosol] -> 11-deoxycortisol [mitochondria]
   Evidence: PMID 15583024
   MetaNetX MNXR125313 Closed in the default model.

1934. MAR01997
   cortisol [cytosol] <-> cortisol [mitochondria]
   MetaNetX MNXR125314

1935. MAR02008
   11-deoxycorticosterone [cytosol] -> 11-deoxycorticosterone [mitochondria]
   Evidence: PMID 15583024
   MetaNetX MNXR125312

1936. MAR02012
   aldosterone [mitochondria] -> aldosterone [cytosol]

1937. MAR02013
   aldosterone [cytosol] <-> aldosterone [extracellular]

1938. MAR02065
   estrone-2,3-quinone [cytosol] <-> estrone-2,3-quinone [mitochondria]

1939. MAR02080
   estrone-3,4-quinone [cytosol] <-> estrone-3,4-quinone [mitochondria]

1940. MAR02094
   17beta-estradiol-3,4-quinone [cytosol] + H+ [inner mitochondria] -> 17beta-estradiol-3,4-quinone [mitochondria] + H+ [mitochondria]

1941. MAR02105
   17beta-estradiol-2,3-quinone [cytosol] <-> 17beta-estradiol-2,3-quinone [mitochondria]

1942. MAR03762
   2-methyl-3-oxopropanoate [cytosol] -> 2-methyl-3-oxopropanoate [mitochondria] Closed in the default model.

1943. MAR03789
   methylmalonate [cytosol] <-> methylmalonate [mitochondria]

1944. MAR03818
   L-glutamate 5-semialdehyde [cytosol] -> L-glutamate 5-semialdehyde [mitochondria] Closed in the default model.

1945. MAR03946
   H2O2 [cytosol] -> H2O2 [mitochondria]
   MetaNetX MNXR98640 Closed in the default model.

1946. MAR03954
   aminoacetone [mitochondria] -> aminoacetone [cytosol]
   MetaNetX MNXR95150

1947. Assumed Passive Diffusion into Extracellular Space
   aminoacetone [extracellular] <-> aminoacetone [cytosol]

1948. MAR04205
   thiamin-PP [cytosol] + H+ [inner mitochondria] -> H+ [mitochondria] + thiamin-PP [mitochondria] Closed in the default model.

1949. MAR04266
   nicotinamide D-ribonucleotide [cytosol] -> nicotinamide D-ribonucleotide [mitochondria] Closed in the default model.

1950. MAR04684
   phenylacetaldehyde [cytosol] + H+ [inner mitochondria] -> H+ [mitochondria] + phenylacetaldehyde [mitochondria] Closed in the default model.

1951. MAR04720
   pantetheine [cytosol] <-> pantetheine [mitochondria]
   MetaNetX MNXR105410

1952. MAR04729
   N-pantothenoylcysteine [cytosol] <-> N-pantothenoylcysteine [mitochondria]
   MetaNetX MNXR105422

1953. MAR04738
   2-aminoadipate 6-semialdehyde [cytosol] + L-2-aminoadipate [mitochondria] -> 2-aminoadipate 6-semialdehyde [mitochondria] + L-2-aminoadipate [cytosol]
   MetaNetX MNXR106331 Closed in the default model.

1954. MAR04754
   protoporphyrinogen IX [cytosol] -> protoporphyrinogen IX [mitochondria]
   Genes: ABCB6
   MetaNetX MNXR103127

1955. MAR04756
   protoporphyrin [cytosol] -> protoporphyrin [mitochondria]
   Genes: ABCB6 Closed in the default model.

1956. MAR04760
   heme [cytosol] -> heme [mitochondria]
   Genes: ABCB6
   Evidence: PMID 17785948
   MetaNetX MNXR102625 Closed in the default model.

1957. MAR04843
   GDP [cytosol] + GTP [mitochondria] -> GDP [mitochondria] + GTP [cytosol]
   Genes: ALDH3A1 or ALDH3B2 or ALDH1A3
   Evidence: PMID 11078702
   MetaNetX MNXR105390 Closed in the default model.

1958. MAR04850
   dUMP [mitochondria] -> dUMP [cytosol]
   Evidence: PMID 12657464, 14519855, 16194150
   MetaNetX MNXR97813 Closed in the default model.

1959. MAR07859
   dUMP [cytosol] <-> dUMP [nucleus]
   MetaNetX MNXR97813

1960. MAR04870
   malonate [cytosol] + Pi [mitochondria] -> malonate [mitochondria] + Pi [cytosol]
   Genes: SLC25A10
   Evidence: PMID 14598172, 10585886, 4424886, 4441366, 5099217, 8329439
   MetaNetX MNXR105397

1961. MAR04874
   NH3 [cytosol] -> NH3 [mitochondria]
   Evidence: PMID 3888072
   MetaNetX MNXR101950 Closed in the default model.

1962. MAR04888
   H2O [cytosol] -> H2O [mitochondria]
   Genes: AQP8
   Evidence: PMID 3888072, 4684694
   Rhea 29670, 29667; MetaNetX MNXR98641 Closed in the default model.

1963. MAR04898
   O2 [cytosol] <-> O2 [mitochondria]
   MetaNetX MNXR102090

1964. MAR04905
   ATP [cytosol] + Pi [mitochondria] -> ATP [mitochondria] + Pi [cytosol]
   Evidence: PMID 8132483
   MetaNetX MNXR105401

1965. MAR04914
   CoA [cytosol] <-> CoA [mitochondria]
   Genes: SLC25A16 or SLC25A42
   Evidence: PMID 14598172, 19429682
   MetaNetX MNXR96815

1966. MAR04922
   CO2 [cytosol] <-> CO2 [mitochondria]
   Evidence: PMID 3888072, 911815
   MetaNetX MNXR96810

1967. MAR04951
   urea [cytosol] <-> urea [mitochondria]
   Genes: AQP9
   Evidence: PMID 10505683, 10747366, 11546670, 12571750, 12856182, 8514890, 9124577
   Rhea 32802, 32799; MetaNetX MNXR105156

1968. MAR04979
   thymine [cytosol] -> thymine [mitochondria]
   Evidence: PMID 12838422, 168203, 3728675, 8438778, 12006583, 14747464, 16595656, 17187757, 17279066, 6778226, 7479738, 7419607, 1260500
   MetaNetX MNXR104853

1969. MAR04998
   dGMP [mitochondria] -> dGMP [cytosol]
   MetaNetX MNXR97322 Closed in the default model.

1970. MAR05014
   dihydrothymine [mitochondria] -> dihydrothymine [cytosol]
   Evidence: PMID 1260500
   MetaNetX MNXR105411

1971. Transport of 5, 6-Dihydrothymine, Sodium Symport, EC 3.1.1.4
   dihydrothymine [cytosol] + Na+ [cytosol] <-> Na+ [extracellular] + dihydrothymine [extracellular]

1972. Transport of 5, 6-Dihydrothymine, Diffusion, EC 3.1.1.4
   dihydrothymine [cytosol] -> dihydrothymine [extracellular] Closed in the default model.

1973. MAR05022
   NH4+ [cytosol] -> NH4+ [mitochondria]
   Genes: RHAG or RHBG or RHCG
   Rhea 28750, 28747; MetaNetX MNXR101950 Closed in the default model.

1974. MAR05036
   guanosine [mitochondria] -> guanosine [cytosol]
   Genes: SLC29A1
   Evidence: PMID 12838422, 12006583, 14747464, 16595656, 17187757, 17279066, 7479738
   MetaNetX MNXR100433

1975. MAR05037
   guanosine [cytosol] -> guanosine [extracellular]
   Genes: SLC29A1 or SLC29A2
   Evidence: PMID 12838422, 12006583, 14747464, 16595656, 17187757, 17279066, 7479738
   MetaNetX MNXR100433 Closed in the default model.

1976. MAR05129
   guanosine [extracellular] + Na+ [extracellular] -> guanosine [cytosol] + Na+ [cytosol]
   Genes: SLC28A2 or SLC28A3
   Evidence: PMID 12856181, 10772724
   MetaNetX MNXR100435 Closed in the default model.

1977. MAR07729
   guanosine [cytosol] -> guanosine [lysosome]
   Genes: SLC29A3
   MetaNetX MNXR100433 Closed in the default model.

1978. Guanosine Transport in via Proton Symport Reversible
   guanosine [extracellular] + H+ [extracellular] <-> guanosine [cytosol] + H+ [cytosol]
   Genes: SLC28A3
   Rhea 29586, 29583; MetaNetX MNXR100434

1979. MAR06360
   guanosine [extracellular] + 2 Na+ [extracellular] -> guanosine [cytosol] + 2 Na+ [cytosol]
   Genes: SLC28A3
   Evidence: PMID 12856181
   MetaNetX MNXR100436

1980. MAR05043
   Pi [cytosol] + H+ [inner mitochondria] -> H+ [mitochondria] + Pi [mitochondria]
   Genes: SLC25A3
   Evidence: PMID 14598172, 18406340, 2670944, 8132483
   MetaNetX MNXR102872

1981. MAR05222
   mitoApo-[ACP] [cytosol] -> mitoApo-[ACP] [mitochondria] Closed in the default model.

1982. MAR05225
   STAR [mitochondria] -> STAR [cytosol] Closed in the default model.

1983. MAR05224
   STAR [cytosol] -> STAR [lysosome] Closed in the default model.

1984. MAR05304
   dTMP [cytosol] -> dTMP [mitochondria]
   Evidence: PMID 17124168
   MetaNetX MNXR97806 Closed in the default model.

1985. MAR05361
   propanoyl-CoA [cytosol] -> propanoyl-CoA [mitochondria]
   MetaNetX MNXR103102 Closed in the default model.

1986. MAR06328
   ADP [cytosol] + ATP [mitochondria] <-> ADP [mitochondria] + ATP [cytosol]
   Genes: SLC25A5 or SLC25A4 or SLC25A6
   Evidence: PMID 1459, 18406340, 8132483, 14598172
   Rhea 35002, 34999; KEGG R00124; MetaNetX MNXR96123

1987. MAR06338
   ATP [mitochondria] + dATP [cytosol] -> ATP [cytosol] + dATP [mitochondria]
   Genes: SLC25A19
   Evidence: PMID 14598172
   MetaNetX MNXR97645

1988. MAR06339
   ATP [mitochondria] + dGTP [cytosol] -> ATP [cytosol] + dGTP [mitochondria]
   Genes: SLC25A19
   Evidence: PMID 14598172
   MetaNetX MNXR97670

1989. MAR06340
   ATP [mitochondria] + dUTP [cytosol] -> ATP [cytosol] + dUTP [mitochondria]
   Genes: SLC25A19
   Evidence: PMID 14598172
   MetaNetX MNXR97656

1990. MAR06341
   ADP [mitochondria] + dATP [cytosol] -> ADP [cytosol] + dATP [mitochondria]
   Genes: SLC25A19
   Evidence: PMID 14598172
   MetaNetX MNXR97638

1991. MAR06342
   ADP [mitochondria] + dGTP [cytosol] -> ADP [cytosol] + dGTP [mitochondria]
   Genes: SLC25A19
   Evidence: PMID 14598172
   MetaNetX MNXR97671

1992. MAR06343
   ADP [mitochondria] + dUTP [cytosol] -> ADP [cytosol] + dUTP [mitochondria]
   Genes: SLC25A19
   Evidence: PMID 14598172
   MetaNetX MNXR97655

1993. MAR06438
   3-carboxy-alpha-chromanol [cytosol] <-> 3-carboxy-alpha-chromanol [mitochondria]

1994. MAR06454
   gamma-carboxyethyl-hydroxychroman [mitochondria] -> gamma-carboxyethyl-hydroxychroman [cytosol]

1995. MAR06469
   13-carboxy-gamma-tocopherol [cytosol] -> 13-carboxy-gamma-tocopherol [mitochondria]

1996. MAR06513
   FAD [mitochondria] + FADH2 [cytosol] -> FAD [cytosol] + FADH2 [mitochondria]
   MetaNetX MNXR105454 Closed in the default model.

1997. MAR06517
   hydrogen-cyanide [cytosol] <-> hydrogen-cyanide [mitochondria]
   MetaNetX MNXR96957

1998. MAR06890
   4-hydroxybenzoate [cytosol] <-> 4-hydroxybenzoate [mitochondria]

1999. MAR06902
   all-trans-decaprenyl-diphosphate [cytosol] <-> all-trans-decaprenyl-diphosphate [mitochondria]

2000. MAR07638
   H+ [cytosol] -> H+ [mitochondria]
   Genes: SLC25A14 or UCP1 or SLC25A27 or UCP3 or UCP2
   MetaNetX MNXR100765 Closed in the default model.

2001. MAR07708
   glyoxalate [cytosol] <-> glyoxalate [mitochondria]
   MetaNetX MNXR100306

2002. MAR07757
   succinyl-CoA [cytosol] + H+ [inner mitochondria] -> H+ [mitochondria] + succinyl-CoA [mitochondria]
   Genes: DBI

2003. MAR07769
   SAH [cytosol] + SAM [mitochondria] <-> SAH [mitochondria] + SAM [cytosol]
   Genes: SLC25A26
   Evidence: PMID 14674884
   MetaNetX MNXR95811

2004. MAR07833
   ATP [mitochondria] + dTTP [cytosol] -> ATP [cytosol] + dTTP [mitochondria]
   Genes: SLC25A19
   MetaNetX MNXR97657

2005. MAR07834
   ADP [mitochondria] + dTTP [cytosol] -> ADP [cytosol] + dTTP [mitochondria]
   Genes: SLC25A19
   MetaNetX MNXR97658

2006. MAR07845
   ADP [mitochondria] + dCTP [cytosol] -> ADP [cytosol] + dCTP [mitochondria]
   Genes: SLC25A19
   MetaNetX MNXR97668

2007. MAR07846
   ATP [mitochondria] + dCTP [cytosol] -> ATP [cytosol] + dCTP [mitochondria]
   Genes: SLC25A19
   MetaNetX MNXR97669

2008. MAR07914
   10-formyl-THF-glu(5) [mitochondria] -> 10-formyl-THF-glu(5) [cytosol]
   MetaNetX MNXR94668 Closed in the default model.

2009. MAR07915
   10-formyl-THF-glu(5) [cytosol] -> 10-formyl-THF-glu(5) [lysosome]
   MetaNetX MNXR94668 Closed in the default model.

2010. MAR07917
   10-formyl-THF-glu(6) [mitochondria] -> 10-formyl-THF-glu(6) [cytosol]
   MetaNetX MNXR94669 Closed in the default model.

2011. MAR07918
   10-formyl-THF-glu(6) [cytosol] -> 10-formyl-THF-glu(6) [lysosome]
   MetaNetX MNXR94669 Closed in the default model.

2012. MAR07923
   10-formyl-THF-glu(7) [mitochondria] -> 10-formyl-THF-glu(7) [cytosol]
   MetaNetX MNXR94670 Closed in the default model.

2013. MAR07924
   10-formyl-THF-glu(7) [cytosol] -> 10-formyl-THF-glu(7) [lysosome]
   MetaNetX MNXR94670 Closed in the default model.

2014. MAR07995
   vitamin D2 [cytosol] <-> vitamin D2 [mitochondria]
   MetaNetX MNXR105201

2015. MAR07998
   25-hydroxyvitamin D2 [cytosol] <-> 25-hydroxyvitamin D2 [mitochondria]

2016. MAR08000
   (24R)-24,25-dihydroxycalciol [mitochondria] -> (24R)-24,25-dihydroxycalciol [cytosol] Closed in the default model.

2017. MAR08007
   (24R)-24,25-dihydroxycalciol [cytosol] -> (24R)-24,25-dihydroxycalciol [extracellular] Closed in the default model.

2018. MAR08001
   24R,25-dihyoxyvitamin D2 [mitochondria] -> 24R,25-dihyoxyvitamin D2 [cytosol] Closed in the default model.

2019. MAR08002
   24R,25-dihyoxyvitamin D2 [cytosol] -> 24R,25-dihyoxyvitamin D2 [extracellular] Closed in the default model.

2020. MAR08009
   calcidiol [cytosol] <-> calcidiol [mitochondria]

2021. MAR08089
   L-3-amino-isobutanoate [mitochondria] -> L-3-amino-isobutanoate [cytosol]
   Genes: ABAT

2022. MAR08090
   L-3-amino-isobutanoate [cytosol] -> L-3-amino-isobutanoate [extracellular]
   MetaNetX MNXR94853 Closed in the default model.

2023. 3-Amino-Isobutyrate Transport, Sodium Symport
   L-3-amino-isobutanoate [extracellular] + 2 Na+ [extracellular] <-> L-3-amino-isobutanoate [cytosol] + 2 Na+ [cytosol]
   Evidence: PMID 21501141, 15058382, 18195088

2024. 3-Amino-Isobutyrate Transport, Proton Symport
   H+ [extracellular] + L-3-amino-isobutanoate [extracellular] -> H+ [cytosol] + L-3-amino-isobutanoate [cytosol]
   Evidence: PMID 21501141, 15058382, 18195088 Closed in the default model.

2025. MAR08120
   pentaglutamyl-folate(THF) [mitochondria] -> pentaglutamyl-folate(THF) [cytosol]
   MetaNetX MNXR95093 Closed in the default model.

2026. MAR08119
   pentaglutamyl-folate(THF) [cytosol] -> pentaglutamyl-folate(THF) [lysosome]
   MetaNetX MNXR95093 Closed in the default model.

2027. MAR08122
   hexaglutamyl-folate(DHF) [mitochondria] -> hexaglutamyl-folate(DHF) [cytosol]
   MetaNetX MNXR95096 Closed in the default model.

2028. MAR08121
   hexaglutamyl-folate(DHF) [cytosol] -> hexaglutamyl-folate(DHF) [lysosome]
   MetaNetX MNXR95096 Closed in the default model.

2029. MAR08124
   hexaglutamyl-folate(THF) [mitochondria] -> hexaglutamyl-folate(THF) [cytosol]
   MetaNetX MNXR95105 Closed in the default model.

2030. MAR08123
   hexaglutamyl-folate(THF) [cytosol] -> hexaglutamyl-folate(THF) [lysosome]
   MetaNetX MNXR95105 Closed in the default model.

2031. MAR08126
   heptaglutamyl-folate(DHF) [mitochondria] -> heptaglutamyl-folate(DHF) [cytosol]
   MetaNetX MNXR95109 Closed in the default model.

2032. MAR08125
   heptaglutamyl-folate(DHF) [cytosol] -> heptaglutamyl-folate(DHF) [lysosome]
   MetaNetX MNXR95109 Closed in the default model.

2033. MAR08128
   heptaglutamyl-folate(THF) [mitochondria] -> heptaglutamyl-folate(THF) [cytosol]
   MetaNetX MNXR95112 Closed in the default model.

2034. MAR08127
   heptaglutamyl-folate(THF) [cytosol] -> heptaglutamyl-folate(THF) [lysosome]
   MetaNetX MNXR95112 Closed in the default model.

2035. MAR08356
   acetaldehyde [cytosol] -> acetaldehyde [mitochondria]
   MetaNetX MNXR95212 Closed in the default model.

2036. MAR08411
   O2- [cytosol] <-> O2- [mitochondria]
   MetaNetX MNXR102089

2037. MAR08505
   lactaldehyde [cytosol] -> lactaldehyde [mitochondria] Closed in the default model.

2038. MAR08510
   (R)-S-lactoylglutathione [cytosol] <-> (R)-S-lactoylglutathione [mitochondria]

2039. MAR08562
   indole-3-acetaldehyde [cytosol] -> indole-3-acetaldehyde [mitochondria] Closed in the default model.

2040. MAR08614
   cob(II)alamin [cytosol] -> cob(II)alamin [mitochondria]
   Genes: MMAA
   MetaNetX MNXR96476

2041. MAR08627
   N-acetyl-L-aspartate [mitochondria] -> N-acetyl-L-aspartate [cytosol]
   MetaNetX MNXR101807 Closed in the default model.

2042. Transport of N-Acetyl-L-Aspartate
   3 Na+ [cytosol] + N-acetyl-L-aspartate [cytosol] -> 3 Na+ [extracellular] + N-acetyl-L-aspartate [extracellular]
   Evidence: PMID 15836629 Closed in the default model.

2043. MAR08680
   corticosterone [cytosol] -> corticosterone [mitochondria]
   MetaNetX MNXR96918 Closed in the default model.

2044. MAR08776
   hydroxypyruvate [cytosol] -> hydroxypyruvate [mitochondria] Closed in the default model.

2045. MAR08848
   thiocyanate [mitochondria] -> thiocyanate [cytosol]
   MetaNetX MNXR104749

2046. MAR06514
   thiocyanate [cytosol] <-> thiocyanate [extracellular]

2047. MAR09174
   itaconate [cytosol] -> itaconate [mitochondria] Closed in the default model.

2048. MAR09194
   agmatine [cytosol] <-> agmatine [mitochondria]

2049. MAR09675
   glycolate [mitochondria] <-> glycolate [cytosol]
   Rhea 29450, 29447

2050. MAR07705
   glycolate [cytosol] -> glycolate [peroxisome]
   MetaNetX MNXR100333 Closed in the default model.

2051. Diffusion of Glycolate
   glycolate [cytosol] <-> glycolate [extracellular]
   Rhea 29450, 29447; MetaNetX MNXR100333

2052. MAR09676
   indoleacetate [mitochondria] -> indoleacetate [cytosol] Closed in the default model.

2053. Transport of Indole-3-Acetate
   indoleacetate [cytosol] <-> indoleacetate [extracellular]

2054. MAR09677
   L-1-pyrroline-3-hydroxy-5-carboxylate [mitochondria] -> L-1-pyrroline-3-hydroxy-5-carboxylate [cytosol] Closed in the default model.

2055. MAR01135
   20-COOH-LTB4 [cytosol] <-> 20-COOH-LTB4 [peroxisome]

2056. MAR01144
   5-oxo-6-trans-LTB4 [cytosol] <-> 5-oxo-6-trans-LTB4 [peroxisome]

2057. MAR01172
   3-oxo-10(R)-hydroxy-octadeca-(6E,8E,12Z)-trienoate [cytosol] <-> 3-oxo-10(R)-hydroxy-octadeca-(6E,8E,12Z)-trienoate [peroxisome]

2058. MAR01188
   5-oxo-(6E)-12-epi-LTB4 [cytosol] <-> 5-oxo-(6E)-12-epi-LTB4 [peroxisome]

2059. MAR01214
   3-oxo-10(S)-hydroxy-octadeca-(6E,8E,12Z)-trienoate [cytosol] <-> 3-oxo-10(S)-hydroxy-octadeca-(6E,8E,12Z)-trienoate [peroxisome]

2060. MAR01242
   20-COOH-10,11-dihydro-LTB4 [cytosol] <-> 20-COOH-10,11-dihydro-LTB4 [peroxisome]

2061. MAR01268
   10,11-dihydro-LTB4-CoA [cytosol] -> 10,11-dihydro-LTB4-CoA [peroxisome] Closed in the default model.

2062. MAR01283
   10,11-dihydro-12-epi-LTB4 [cytosol] <-> 10,11-dihydro-12-epi-LTB4 [peroxisome]

2063. MAR01443
   (R)-mevalonate [cytosol] <-> (R)-mevalonate [peroxisome]
   Genes: SLC16A1
   Evidence: PMID 17180682
   MetaNetX MNXR105406

2064. MAR02067
   estrone-2,3-quinone [cytosol] <-> estrone-2,3-quinone [peroxisome]

2065. MAR02082
   estrone-3,4-quinone [cytosol] <-> estrone-3,4-quinone [peroxisome]

2066. MAR02093
   17beta-estradiol-3,4-quinone [cytosol] <-> 17beta-estradiol-3,4-quinone [peroxisome]

2067. MAR02104
   17beta-estradiol-2,3-quinone [cytosol] <-> 17beta-estradiol-2,3-quinone [peroxisome]

2068. MAR02407
   (6Z,9Z,12Z,15Z,18Z)-tetracosapentaenoyl-CoA [cytosol] <-> (6Z,9Z,12Z,15Z,18Z)-tetracosapentaenoyl-CoA [peroxisome]
   Genes: ABCD1

2069. MAR02509
   (6Z,9Z,12Z,15Z,18Z,21Z)-tetracosahexaenoyl-CoA [cytosol] <-> (6Z,9Z,12Z,15Z,18Z,21Z)-tetracosahexaenoyl-CoA [peroxisome]
   Genes: ABCD1

2070. MAR02547
   5-oxo-EPE [cytosol] <-> 5-oxo-EPE [peroxisome]

2071. MAR03008
   ATP [cytosol] + H2O [cytosol] + propanoyl-CoA [cytosol] -> ADP [cytosol] + H+ [cytosol] + Pi [cytosol] + propanoyl-CoA [peroxisome]
   Genes: IDH3G or PDZD4 or ABCD1 or SLC6A8 or PNCK or DUSP9 or SSR4 or SRPK3 or BCAP31 or PLXNB3 or L1CAM
   Evidence: PMID 18619829
   MetaNetX MNXR106312 Closed in the default model.

2072. MAR05362
   propanoyl-CoA [cytosol] <-> propanoyl-CoA [peroxisome]
   MetaNetX MNXR103102

2073. MAR03017
   (13Z)-eicosenoyl-CoA [cytosol] + ATP [cytosol] + H2O [cytosol] -> (13Z)-eicosenoyl-CoA [peroxisome] + ADP [cytosol] + H+ [cytosol] + Pi [cytosol]
   Genes: IDH3G or PDZD4 or ABCD1 or SLC6A8 or PNCK or DUSP9 or SSR4 or SRPK3 or BCAP31 or PLXNB3 or L1CAM
   Evidence: PMID 18619829

2074. MAR03018
   tricosanoyl-CoA [cytosol] <-> tricosanoyl-CoA [peroxisome]
   Genes: ABCD1

2075. MAR03020
   (15Z)-tetracosenoyl-CoA [cytosol] -> (15Z)-tetracosenoyl-CoA [peroxisome]
   Genes: ABCD1

2076. MAR03021
   12,15,18,21-tetracosatetraenoyl-CoA [cytosol] <-> 12,15,18,21-tetracosatetraenoyl-CoA [peroxisome]
   Genes: ABCD1

2077. MAR03022
   hexacosanoyl-CoA [cytosol] <-> hexacosanoyl-CoA [peroxisome]
   Genes: ABCD1
   Evidence: PMID 18757502
   MetaNetX MNXR124347

2078. MAR03023
   hexacosenoyl-CoA [cytosol] -> hexacosenoyl-CoA [peroxisome]
   Genes: ABCD1

2079. MAR03024
   (9Z,12Z,15Z,18Z,21Z)-tetracosapentaenoyl-CoA [cytosol] <-> (9Z,12Z,15Z,18Z,21Z)-tetracosapentaenoyl-CoA [peroxisome]
   Genes: ABCD1

2080. MAR03025
   (9Z,12Z,15Z,18Z)-tetracosatetraenoyl-CoA [cytosol] <-> (9Z,12Z,15Z,18Z)-tetracosatetraenoyl-CoA [peroxisome]
   Genes: ABCD1

2081. MAR03473
   AMP [peroxisome] + ATP [cytosol] -> AMP [cytosol] + ATP [peroxisome]
   Genes: SLC25A17
   Evidence: PMID 16756494, 9874197, 12445829, 14598172, 18406340, 9759482
   MetaNetX MNXR96124

2082. MAR03947
   H2O2 [cytosol] -> H2O2 [peroxisome]
   MetaNetX MNXR98640 Closed in the default model.

2083. MAR03948
   isopentenyl-pPP [cytosol] <-> isopentenyl-pPP [peroxisome]

2084. MAR04469
   hydroxypyruvate [cytosol] -> hydroxypyruvate [peroxisome]
   MetaNetX MNXR100702 Closed in the default model.

2085. MAR04890
   H2O [cytosol] <-> H2O [peroxisome]
   Evidence: PMID 3888072, 4684694
   Rhea 29670, 29667; MetaNetX MNXR98641

2086. MAR04900
   O2 [cytosol] <-> O2 [peroxisome]
   MetaNetX MNXR102090

2087. MAR04908
   ADP [cytosol] + ATP [peroxisome] <-> ADP [peroxisome] + ATP [cytosol]
   Genes: NME1-NME2 or NME3 or NME4 or NME5 or NME7 or AK9 or NME6 or NME1 or NME2
   Evidence: PMID 1459, 18406340, 8132483, 14598172
   Rhea 35002, 34999; KEGG R00124; MetaNetX MNXR96123

2088. MAR04915
   CoA [cytosol] -> CoA [peroxisome]
   Evidence: PMID 14598172
   MetaNetX MNXR96815 Closed in the default model.

2089. MAR04924
   CO2 [cytosol] <-> CO2 [peroxisome]
   Evidence: PMID 3888072, 911815
   MetaNetX MNXR96810

2090. MAR04945
   formyl-CoA [cytosol] <-> formyl-CoA [peroxisome]
   Evidence: PMID 11300510, 16171773, 18288723, 3768436, 911815

2091. MAR05344
   H+ [cytosol] + Pi [cytosol] -> H+ [peroxisome] + Pi [peroxisome]
   Evidence: PMID 8691743
   Rhea 29942, 29939; MetaNetX MNXR102871 Closed in the default model.

2092. MAR05346
   PPi [cytosol] <-> PPi [peroxisome]
   Evidence: PMID 3031070, 6253473
   MetaNetX MNXR103112

2093. MAR05453
   Na+ [cytosol] -> Na+ [peroxisome]
   MetaNetX MNXR101804 Closed in the default model.

2094. MAR07590
   acylglycerone-phosphate [cytosol] <-> acylglycerone-phosphate [peroxisome]
   MetaNetX MNXR95448

2095. MAR07596
   alkyl-glycerone-3-phosphate [cytosol] <-> alkyl-glycerone-3-phosphate [peroxisome]
   MetaNetX MNXR95616

2096. MAR07707
   glyoxalate [cytosol] -> glyoxalate [peroxisome]
   MetaNetX MNXR100306 Closed in the default model.

2097. MAR07771
   NAD+ [peroxisome] -> NAD+ [cytosol]
   MetaNetX MNXR101881 Closed in the default model.

2098. MAR07775
   NADH [cytosol] -> NADH [peroxisome]
   MetaNetX MNXR101881 Closed in the default model.

2099. MAR07777
   NADP+ [peroxisome] -> NADP+ [cytosol]
   MetaNetX MNXR101896

2100. MAR07779
   NADPH [cytosol] -> NADPH [peroxisome]
   MetaNetX MNXR101894

2101. MAR07782
   ADP [cytosol] -> ADP [peroxisome]
   MetaNetX MNXR95484 Closed in the default model.

2102. MAR07783
   AMP [cytosol] -> AMP [peroxisome]
   MetaNetX MNXR95830 Closed in the default model.

2103. MAR07785
   ATP [cytosol] -> ATP [peroxisome]
   MetaNetX MNXR96140 Closed in the default model.

2104. MAR07788
   FADH2 [cytosol] -> FADH2 [peroxisome]
   MetaNetX MNXR99212 Closed in the default model.

2105. MAR07790
   FAD [cytosol] -> FAD [peroxisome]
   MetaNetX MNXR99217 Closed in the default model.

2106. MAR08020
   1-piperideine-6-carboxylate [cytosol] -> 1-piperideine-6-carboxylate [peroxisome]
   MetaNetX MNXR104832 Closed in the default model.

2107. MAR08359
   acetaldehyde [cytosol] <-> acetaldehyde [peroxisome]
   MetaNetX MNXR95212

2108. MAR08414
   O2- [cytosol] <-> O2- [peroxisome]
   MetaNetX MNXR102089

2109. MAR08754
   hypoxanthine [cytosol] -> hypoxanthine [peroxisome]
   MetaNetX MNXR100749 Closed in the default model.

2110. MAR08756
   ethanol [cytosol] <-> ethanol [peroxisome]
   Rhea 35270, 35267

2111. MAR08860
   urate [peroxisome] -> urate [cytosol]
   MetaNetX MNXR105145 Closed in the default model.

2112. MAR08926
   NH3 [cytosol] <-> NH3 [peroxisome]
   MetaNetX MNXR101950

2113. MAR09181
   D-arginine [cytosol] <-> D-arginine [peroxisome]

2114. MAR09680
   OAA [peroxisome] <-> OAA [cytosol]

2115. Transport of Oxaloacetate, Proton Symport
   H+ [cytosol] + OAA [cytosol] -> H+ [extracellular] + OAA [extracellular]
   Evidence: PMID 10722937
   MetaNetX MNXR102100 Closed in the default model.

2116. MAR01090
   acetyl-CoA [cytosol] <-> acetyl-CoA [nucleus]
   MetaNetX MNXR95223

2117. MAR01095
   H+ [cytosol] -> H+ [nucleus]
   Rhea 34982, 34979 Closed in the default model.

2118. MAR04274
   deamido-NAD [cytosol] <-> deamido-NAD [nucleus]
   MetaNetX MNXR97625

2119. MAR04277
   NH3 [cytosol] <-> NH3 [nucleus]
   MetaNetX MNXR101950

2120. MAR04535
   CMP-N-acetylneuraminate [cytosol] <-> CMP-N-acetylneuraminate [nucleus]
   Genes: SLC35A1
   MetaNetX MNXR96802

2121. MAR04893
   H2O [cytosol] <-> H2O [nucleus]
   Rhea 29670, 29667; MetaNetX MNXR98641

2122. MAR04904
   O2 [cytosol] <-> O2 [nucleus]

2123. MAR04916
   CoA [cytosol] <-> CoA [nucleus]
   Evidence: PMID 14598172

2124. MAR05422
   PPi [cytosol] <-> PPi [nucleus]
   MetaNetX MNXR103112

2125. MAR05423
   CTP [cytosol] <-> CTP [nucleus]
   MetaNetX MNXR96946

2126. MAR06617
   thioredoxin [cytosol] <-> thioredoxin [nucleus]

2127. MAR06619
   oxidized thioredoxin [cytosol] <-> oxidized thioredoxin [nucleus]

2128. MAR07653
   5-pp-inspP5 [cytosol] <-> 5-pp-inspP5 [nucleus]
   MetaNetX MNXR103117

2129. MAR07664
   biocytin [cytosol] <-> biocytin [nucleus]
   MetaNetX MNXR96263

2130. MAR07712
   AMP [cytosol] <-> AMP [nucleus]

2131. MAR07763
   H2O2 [cytosol] <-> H2O2 [nucleus]
   MetaNetX MNXR98640

Subsystem: Transport reactions